One subsystem of 267671.5 (emmamglass/PATHGENN), a genome-scale metabolic model of Leptospira interrogans serovar Copenhageni str. Fiocruz L1-130: 12 reactions and 16 genes.
The model file names no subsystems; reactions are grouped by the subsystem or pathway that their identifiers have in BiGG, VMH, KEGG or MetaCyc, so a group may be only a fragment of its pathway.
Gene identifiers with a prefix, such as lil:LA_2139, appear to be sequence matches in KEGG and can belong to other species.

- L-Malate + NAD ⇌ NADH + Oxaloacetate + H+ in the cytosol. Malate Dehydrogenase (Nad) (EC 1.1.1.299, 1.1.1.37), encoded by lil:LA_2139.
- H2O + Acetyl-CoA + Oxaloacetate → CoA + H+ + Citrate in the cytosol. Citrate Synthase (EC 2.3.3.1, 2.3.3.16, 2.3.3.3), encoded by lil:LA_0790 or lil:LA_0671.
- Citrate ⇌ H2O + cis-Aconitate in the cytosol. Aconitate Hydratase (EC 4.2.1.3, 4.2.1.4), encoded by hyf:DTO96_101282 or lic:LIC_20249.
- cis-Aconitate + H2O ⇌ Isocitrate in the cytosol. Aconitate Hydratase, Cytoplasmic, Putative / Citrate Hydro-Lyase/Aconitase, Putative (EC 4.2.1.3), encoded by hyf:DTO96_101282 or lic:LIC_20249.
- NADP + Isocitrate ⇌ NADPH + H+ + Oxalosuccinate in the cytosol. Isocitrate:Nadp+ Oxidoreductase (EC 1.1.1.42), encoded by lil:LA_4067 or lil:LA_4171.
- Oxalosuccinate + H+ → CO2 + 2-Oxoglutarate in the cytosol. IDH (ambiguous) (EC 1.1.1.42, 4.1.1.-), encoded by lil:LA_4067 or lil:LA_4171.
- 2-Oxoglutarate + TPP + H+ → 3-Carboxy-1-hydroxypropyl-ThPP + CO2 in the cytosol. 2-Oxoglutarate Dehydrogenase E1 Component, Putative / Oxoglutarate Decarboxylase, Putative / Alpha-Ketoglutaric Dehydrogenase, Putative (EC 1.2.4.2), encoded by lil:LA_1224.
- 3-Carboxy-1-hydroxypropyl-ThPP + Enzyme N6-(lipoyl)lysine ⇌ TPP + S-Succinyldihydrolipoamide-E in the cytosol. 2-oxoglutarate dehydrogenase E1 component, putative / oxoglutarate decarboxylase, putative / alpha-ketoglutaric dehydrogenase, putative (EC 1.2.4.2), encoded by lil:LA_1224.
- Dihydrolipoamide-E + Succinyl-CoA ⇌ S-Succinyldihydrolipoamide-E + CoA in the cytosol. 2-oxoacid dehydrogenase family protein (EC 2.3.1.61), encoded by lic:LIC_12476.
- Succinate + Q ⇌ Fumarate + QH2 in the cytosol. Complex_II (EC 1.3.5.1), encoded by lil:LA_1896 or caba:SBC2_75270 or lil:LA_1897 or lil:LA_1898.
- L-Malate ⇌ H2O + Fumarate in the cytosol. Fumarate Hydratase (EC 4.2.1.2), encoded by lil:LA_0185.
- ATP + CoA + Succinate ⇌ ADP + Phosphate + Succinyl-CoA in the cytosol. Succinate Thiokinase (EC 6.2.1.5), encoded by lil:LA_1102 or lil:LA_1101.

Genes: lil:LA_2139, lic:LIC_12476, lil:LA_1896, caba:SBC2_75270, lil:LA_1897, lil:LA_1898, hyf:DTO96_101282, lic:LIC_20249, lil:LA_0790, lil:LA_0671, lil:LA_1102, lil:LA_1101, lil:LA_4067, lil:LA_4171, lil:LA_1224, lil:LA_0185

Subsystem: Citrate cycle (TCA cycle)